One subsystem of AGORA2 Staphylococcus aureus subsp aureus TW20, a genome-scale metabolic model of Staphylococcus aureus subsp aureus TW20, version 2.01: 24 reactions and 11 genes.

1. Hydroxybenzoate octaprenyltransferase, EC 2.5.1.39
   4-hydroxybenzoate + all-trans-Octaprenyl diphosphate -> 3-Octaprenyl-4-hydroxybenzoate + Diphosphate  (cytosol)

2. Octaprenyl-hydroxybenzoate decarboxylase, EC 4.1.1.-
   3-Octaprenyl-4-hydroxybenzoate + proton -> 2-Octaprenylphenol + Carbon dioxide  (cytosol)

3. 2-Octaprenylphenol hydroxylase (anaerobic)
   2-Octaprenylphenol + 2 ATP + 3 Water + Nicotinamide adenine dinucleotide -> 2-Octaprenyl-6-hydroxyphenol + 2 ADP + 3 proton + Nicotinamide adenine dinucleotide - reduced + 2 hydrogenphosphate  (cytosol)

4. 2-octaprenyl-6-hydroxyphenol methylase, EC 2.1.1.222, 2.1.1.64
   2-Octaprenyl-6-hydroxyphenol + S-Adenosyl-L-methionine -> 2-Octaprenyl-6-methoxyphenol + S-Adenosyl-L-homocysteine + proton  (cytosol)

5. 2-octaprenyl-6-methoxyphenol hydroxylase (anaerobic), EC 1.14.13.-
   2-Octaprenyl-6-methoxyphenol + 2 ATP + 3 Water + Nicotinamide adenine dinucleotide -> 2-Octaprenyl-6-methoxy-1,4-benzoquinol + 2 ADP + 3 proton + Nicotinamide adenine dinucleotide - reduced + 2 hydrogenphosphate  (cytosol)

6. 2-Octaprenyl-6-methoxy-benzoquinol methylase, EC 2.1.1.201
   2-Octaprenyl-6-methoxy-1,4-benzoquinol + S-Adenosyl-L-methionine -> 2-Octaprenyl-3-methyl-6-methoxy- 1,4-benzoquinol + S-Adenosyl-L-homocysteine + proton  (cytosol)

7. 2-Octaprenyl-3-methyl-6-methoxy-1,4-benzoquinol hydroxylase (anaerobic), EC 1.14.13.-
   2-Octaprenyl-3-methyl-6-methoxy- 1,4-benzoquinol + 2 ATP + 3 Water + Nicotinamide adenine dinucleotide -> 2-Octaprenyl-3-methyl-5-hydroxy-6-methoxy-1,4-benzoquinol + 2 ADP + 3 proton + Nicotinamide adenine dinucleotide - reduced + 2 hydrogenphosphate  (cytosol)

8. 3-Dimethylubiquinonol 3-methyltransferase, EC 2.1.1.64
   2-Octaprenyl-3-methyl-5-hydroxy-6-methoxy-1,4-benzoquinol + S-Adenosyl-L-methionine -> S-Adenosyl-L-homocysteine + proton + Ubiquinol-8  (cytosol)

9. S-adenosylmethione,2-demthylmenaquinone methyltransferase (menaquinone 7)
   S-Adenosyl-L-homocysteine + Menaquinol 7 + Nicotinamide adenine dinucleotide phosphate -> 2-Demethylmenaquinone 7 + S-Adenosyl-L-methionine + Nicotinamide adenine dinucleotide phosphate - reduced  (cytosol)

10. 1,4-dihydroxy-2-naphthoate polyprenyltransferase, EC 2.5.1.74
   2-Demethylmenaquinone 7 + Carbon dioxide + Nicotinamide adenine dinucleotide - reduced + Diphosphate -> 1,4-Dihydroxy-2-naphthoate + all-trans-Heptaprenyl diphosphate + Nicotinamide adenine dinucleotide  (cytosol)

11. 1,4-dihydroxy-2-naphthoate octaprenyltransferase
   1,4-Dihydroxy-2-naphthoate + all-trans-Octaprenyl diphosphate -> 2-Demethylmenaquinone 8 + Carbon dioxide + proton + Diphosphate  (cytosol)
   Genes: 663951.4.1102.peg

12. S-adenosylmethione:2-demthylmenaquinone methyltransferase (menaquinone 8)
   2-Demethylmenaquinone 8 + S-Adenosyl-L-methionine <-> S-Adenosyl-L-homocysteine + proton + Menaquinone 8  (cytosol)
   Genes: 663951.4.289.peg or 663951.4.1571.peg

13. 1,4-dihydroxy-2-naphthoate octaprenyltransferase, EC 2.5.1.74
   1,4-Dihydroxy-2-naphthoate + proton + all-trans-Octaprenyl diphosphate -> 2-Demethylmenaquinol 8 + Carbon dioxide + Diphosphate  (cytosol)

14. S-adenosylmethione:2-demthylmenaquinole methyltransferase (menaquinone 8), EC 2.1.1.163
   2-Demethylmenaquinol 8 + S-Adenosyl-L-methionine -> S-Adenosyl-L-homocysteine + proton + Menaquinol 8  (cytosol)

15. 2 succinyl 6 hydroxy 2 4 cyclohexadiene 1 carboxylate synthase, EC 4.2.99.20, 2.2.1.9
   2-Oxoglutarate + proton + Isochorismate <-> 2-Succinyl-6-hydroxy-2,4-cyclohexadiene-1-carboxylate + Carbon dioxide + Pyruvate  (cytosol)

16. O-succinylbenzoate-CoA synthase, EC 4.2.1.-
   2-Succinyl-6-hydroxy-2,4-cyclohexadiene-1-carboxylate -> Water + o-Succinylbenzoate  (cytosol)
   Genes: SATW20_RS09640

17. o-succinylbenzoate-CoA ligase, EC 6.2.1.26
   ATP + Coenzyme A + o-Succinylbenzoate -> AMP + Diphosphate + O-Succinylbenzoyl-CoA  (cytosol)
   Genes: 663951.4.1911.peg

18. 1,4-dihydroxy-2-naphthoyl-CoA synthase
   proton + O-Succinylbenzoyl-CoA -> 1,4-Dihydroxy-2-naphthoyl-CoA + Water  (cytosol)
   Genes: SATW20_RS05585

19. 1,4-dihydroxy-2-naphthoyl-CoA hydrolase
   1,4-Dihydroxy-2-naphthoyl-CoA + Water -> Coenzyme A + 1,4-Dihydroxy-2-naphthoate + proton  (cytosol)
   Genes: 663951.4.1002.peg

20. naphthoate synthase, EC 4.1.3.36
   O-Succinylbenzoyl-CoA -> Coenzyme A + 1,4-Dihydroxy-2-naphthoate  (cytosol)
   Genes: 663951.4.1106.peg

21. 4-hydroxybenzoate:pyruvate ligase, reversible
   4-hydroxybenzoate + Pyruvate <-> chorismate  (cytosol)

22. isochorismate synthase, EC 5.4.99.6
   chorismate <-> Isochorismate  (cytosol)
   Genes: 663951.4.1103.peg

23. 2-succinyl-5-enolpyruvyl-6-hydroxy-3-cyclohexene-1-carboxylic-acid synthase, EC 2.2.1.9
   2-Oxoglutarate + proton + Isochorismate -> 2-Succinyl-5-enolpyruvyl-6-hydroxy-3-cyclohexene-1-carboxylate + Carbon dioxide  (cytosol)
   Genes: 663951.4.1104.peg

24. 2-succinyl-6-hydroxy-2,4-cyclohexadiene-1-carboxylate synthase, EC 4.2.99.20
   2-Succinyl-5-enolpyruvyl-6-hydroxy-3-cyclohexene-1-carboxylate -> 2-Succinyl-6-hydroxy-2,4-cyclohexadiene-1-carboxylate + Pyruvate  (cytosol)
   Genes: 663951.4.1105.peg

Subsystem: Ubiquinone and other terpenoid-quinone biosynthesis